One subsystem of iCre1355_auto (pramotec/GSMN_chlamy), a genome-scale metabolic model of Chlamydomonas reinhardtii: 53 reactions and 38 genes.

1. 1-deoxy-D-xylulose-5-phosphate synthase, EC 2.2.1.7
   Pyruvate + D-glyceraldehyde 3-phosphate + H+ => 1-Deoxy-D-xylulose 5-phosphate + CO2  (chloroplast)
   Genes: Cre07.g356350.t1.1

2. 1-deoxy-D-xylulose-5-phosphate reductoisomerase, EC 1.1.1.267
   1-Deoxy-D-xylulose 5-phosphate + NADPH + H+ <=> 2-C-Methyl-D-erythritol 4-phosphate + NADP+  (chloroplast)
   Genes: Cre12.g546050.t1.2

3. 2-C-methyl-D-erythritol 4-phosphate cytidylyltransferase, EC 2.7.7.60
   CTP + 2-C-Methyl-D-erythritol 4-phosphate <=> Diphosphate + 4-(Cytidine 5'-diphospho)-2-C-methyl-D-erythritol  (chloroplast)
   Genes: Cre16.g679669.t1.1

4. 4-(cytidine 5'-diphospho)-2-C-methyl-D-erythritol kinase, EC 2.7.1.148
   ATP + 4-(Cytidine 5'-diphospho)-2-C-methyl-D-erythritol => ADP + 2-Phospho-4-(cytidine 5'-diphospho)-2-C-methyl-D-erythritol + H+  (chloroplast)
   Genes: Cre02.g145050.t1.2

5. 2-C-methyl-D-erythritol 2,4-cyclodiphosphate synthase, EC 4.6.1.12
   2-Phospho-4-(cytidine 5'-diphospho)-2-C-methyl-D-erythritol <=> 2-C-Methyl-D-erythritol 2,4-cyclodiphosphate + CMP  (chloroplast)
   Genes: Cre12.g503550.t1.2

6. 4-hydroxy-3-methylbut-2-en-1-yl diphosphate synthase, EC 1.17.4.3
   2-C-Methyl-D-erythritol 2,4-cyclodiphosphate + Protein dithiol <=> 1-Hydroxy-2-methyl-2-butenyl 4-diphosphate + H2O + Protein disulfide + H+  (chloroplast)
   Genes: Cre12.g490350.t1.1

7. isopentenyl-diphosphate synthase, EC 1.17.1.2
   1-Hydroxy-2-methyl-2-butenyl 4-diphosphate + NADPH + H+ => Isopentenyl diphosphate + NADP+ + H2O  (chloroplast)
   Genes: Cre08.g372950.t1.2

8. farnesyl pyrophosphate synthase, chloroplast, EC 2.5.1.10
   Geranyl diphosphate + Isopentenyl diphosphate => Diphosphate + trans,trans-Farnesyl diphosphate + H+  (chloroplast)
   Genes: Cre03.g207700.t1.1

9. geranylgeranyl diphosphate synthase
   trans,trans-Farnesyl diphosphate + Isopentenyl diphosphate => Diphosphate + Geranylgeranyl diphosphate + H+  (chloroplast)
   Genes: Cre12.g484200.t1.2 or Cre12.g511700.t1.2

10. geranylgeranyl diphosphate reductase, EC 1.3.1.83
   Geranylgeranyl diphosphate + 3 H+ + 3 NADPH <=> Phytyl diphosphate + 3 NADP+  (chloroplast)
   Genes: Cre01.g050950.t1.2

11. homogentisate phytyltransferase, EC 2.5.1.115
   Phytyl diphosphate + Homogentisate => 2-Methyl-6-phytylquinol + Diphosphate + CO2  (chloroplast)
   Genes: Cre06.g283750.t1.2 or Cre09.g414000.t1.2

12. 2-methyl-6-phytylquinol methyltransferase, EC 2.1.1.295
   2-Methyl-6-phytylquinol + S-Adenosyl-L-methionine <=> 2,3-Dimethyl-5-phytylquinol + S-Adenosyl-L-homocysteine + H+  (chloroplast)
   Genes: Cre14.g625450.t1.2 or Cre14.g625450.t2.1

13. tocopherol cyclase (gamma), EC 5.5.1.24
   2,3-Dimethyl-5-phytylquinol => gamma-Tocopherol  (chloroplast)
   Genes: Cre01.g013801.t1.2

14. gamma-tocopherol methyltransferase, EC 2.1.1.95
   S-Adenosyl-L-methionine + gamma-Tocopherol => S-Adenosyl-L-homocysteine + alpha-Tocopherol + H+  (chloroplast)
   Genes: Cre09.g393400.t1.2

15. tocopherol cyclase (delta), EC 5.5.1.24
   2-Methyl-6-phytylquinol => delta-Tocopherol  (chloroplast)
   Genes: Cre01.g013801.t1.2

16. delta-tocopherol methyltransferase, EC 2.1.1.95
   delta-Tocopherol + S-Adenosyl-L-methionine => beta-Tocopherol + S-Adenosyl-L-homocysteine + H+  (chloroplast)
   Genes: Cre09.g393400.t1.2

17. beta-tocopherol methyltransferase
   beta-Tocopherol + S-Adenosyl-L-methionine => alpha-Tocopherol + S-Adenosyl-L-homocysteine + H+  (chloroplast)

18. geranyl pyrophosphate synthase, chloroplast, EC 2.5.1.1
   Dimethylallyl diphosphate + Isopentenyl diphosphate => Diphosphate + Geranyl diphosphate + H+  (chloroplast)
   Genes: Cre12.g484200.t1.2 or Cre12.g511700.t1.2

19. isopentenyl-diphosphate Delta-isomerase, chloroplast, EC 5.3.3.2
   Isopentenyl diphosphate => Dimethylallyl diphosphate  (chloroplast)
   Genes: Cre11.g467544.t1.1

20. dimethylallyl-diphosphate synthase, EC 1.17.1.2
   1-Hydroxy-2-methyl-2-butenyl 4-diphosphate + NADPH + H+ => Dimethylallyl diphosphate + NADP+ + H2O  (chloroplast)
   Genes: Cre08.g372950.t1.2

21. isopentenyl-diphosphate Delta-isomerase
   Isopentenyl diphosphate => Dimethylallyl diphosphate  (cytosol)
   Genes: Cre08.g381800.t1.1 or Cre11.g467544.t1.1

22. geranyl pyrophosphate synthase
   Dimethylallyl diphosphate + Isopentenyl diphosphate => Diphosphate + Geranyl diphosphate  (cytosol)
   Genes: Cre12.g484200.t1.2 or Cre12.g511700.t1.2

23. farnesyl pyrophosphate synthase
   Geranyl diphosphate + Isopentenyl diphosphate => Diphosphate + trans,trans-Farnesyl diphosphate  (cytosol)
   Genes: Cre03.g207700.t1.1

24. presqualene-diphosphate synthase, EC 2.5.1.103, 2.5.1.21, 2.5.1.96
   2 trans,trans-Farnesyl diphosphate => Diphosphate + Presqualene diphosphate  (cytosol)
   Genes: Cre03.g175250.t1.2 or Cre03.g175250.t2.1

25. squalene synthase, EC 1.3.1.96, 2.5.1.21
   Presqualene diphosphate + NADPH + H+ => Diphosphate + Squalene + NADP+  (cytosol)
   Genes: Cre03.g175250.t1.2 or Cre03.g175250.t2.1

26. squalene monooxygenase, EC 1.14.13.132, 1.14.14.17, 1.14.99.7
   Squalene + NADPH + O2 + H+ <=> (S)-Squalene-2,3-epoxide + NADP+ + H2O  (cytosol)
   Genes: Cre17.g734644.t1.1

27. cycloartenol synthase, EC 5.4.99.8
   (S)-Squalene-2,3-epoxide <=> Cycloartenol  (cytosol)
   Genes: Cre01.g011100.t1.2 or Cre01.g011100.t2.1

28. cycloartenol 24-C-methyltransferase, EC 2.1.1.142, 2.1.1.41
   Cycloartenol + S-Adenosyl-L-methionine <=> 24-Methylenecycloartanol + S-Adenosyl-L-homocysteine + H+  (cytosol)
   Genes: Cre12.g503650.t1.2

29. cycloeucalenol synthase
   24-Methylenecycloartanol + NADPH + 2 O2 + 2 H+ <=> Cycloeucalenol + Formate + NADP+ + 2 H2O  (cytosol)

30. cycloeucalenol cycloisomerase, EC 5.5.1.9
   Cycloeucalenol <=> Obtusifoliol  (cytosol)
   Genes: Cre16.g657300.t1.2

31. obtusifoliol,NADPH:oxygen oxidoreductase (14-methyl cleaving), EC 1.14.13.70
   Obtusifoliol + 3 O2 + 3 NADPH + 2 H+ => 4alpha-Methyl-5alpha-ergosta-8,14,24(28)-trien-3beta-ol + Formate + 3 NADP+ + 4 H2O  (cytosol)
   Genes: Cre02.g092350.t1.2

32. 4alpha-methylzymosterol demethylase
   4alpha-Methylzymosterol + NADPH + 2 O2 + 2 H+ <=> Zymosterol + Formate + NADP+ + 2 H2O  (cytosol)

33. lanosterol,NADPH:oxygen oxidoreductase (14-methyl cleaving)
   Lanosterol + 3 O2 + 3 NADPH + 2 H+ <=> 4,4-Dimethyl-5alpha-cholesta-8,14,24-trien-3beta-ol + Formate + 3 NADP+ + 4 H2O  (cytosol)
   Genes: Cre02.g092350.t1.2

34. 4,4-dimethyl-5alpha-cholesta-8,24-dien-3beta-ol:NADP+ D14-oxidoreductase
   4,4-Dimethyl-5alpha-cholesta-8,14,24-trien-3beta-ol + NADPH + H+ <=> 4,4-dimethyl-5alpha-cholesta-8,24-dien-3beta-ol + NADP+  (cytosol)
   Genes: Cre02.g076800.t1.2

35. 4,4-dimethyl-5alpha-cholesta-8,24-dien-3beta-ol monooxygenase
   4,4-dimethyl-5alpha-cholesta-8,24-dien-3beta-ol + 3 NADPH + 2 H+ + 3 O2 <=> 4alpha-Methylzymosterol-4-carboxylate + 3 NADP+ + 4 H2O  (cytosol)
   Genes: Cre02.g103500.t1.2

36. 4alpha-methylzymosterol-4-carboxylate 3-dehydrogenase (decarboxylating)
   4alpha-Methylzymosterol-4-carboxylate + NADP+ => 3-Keto-4-methylzymosterol + NADPH + CO2  (cytosol)
   Genes: Cre12.g518650.t1.2 or Cre10.g442200.t1.2

37. 4alpha-methylzymosterol reductase
   3-Keto-4-methylzymosterol + NADP+ + 2 H2O <=> 4alpha-Methylzymosterol + NADPH + H+ + O2  (cytosol)

38. delta8,24-cholestadien-3beta-ol delta7-delta8-isomerase, EC 5.3.3.5
   Zymosterol => 5alpha-Cholesta-7,24-dien-3beta-ol  (cytosol)
   Genes: Cre12.g557900.t1.2 or Cre12.g557950.t1.2

39. 7-dehydrodesmosterol desaturase
   5alpha-Cholesta-7,24-dien-3beta-ol + FAD <=> 7-Dehydrodesmosterol + FADH2  (cytosol)

40. desmosterol desaturase
   7-Dehydrodesmosterol + FADH2 <=> Desmosterol + FAD  (cytosol)

41. desmosterol reductase, EC 1.3.1.72
   Desmosterol + H+ + NADPH => Cholesterol + NADP+  (cytosol)

42. 7-dehydroesmosterol reductase, EC 1.3.1.72
   7-Dehydrodesmosterol + NADPH + H+ => Cholesta-5,7-dien-3beta-ol + NADP+  (cytosol)

43. vitamin D3 synthesis (non-enzymatic, UV-light requiring)
   Cholesta-5,7-dien-3beta-ol + photon (281 to 306 nm, UVB) => Vitamin D3  (cytosol)

44. calcidiol synthase
   Vitamin D3 + Reduced ferredoxin + O2 <=> 25-Hydroxyvitamin D3 + Oxidized ferredoxin + H2O  (cytosol)
   Genes: Cre01.g006100.t1.2 or Cre12.g487900.t1.2 or Cre06.g291650.t1.2

45. calcidiol 1-monooxygenase, EC 1.14.13.13
   25-Hydroxyvitamin D3 + O2 + NADPH + H+ <=> Calcitriol + NADP+ + H2O  (cytosol)
   Genes: Cre16.g659200.t1.1

46. 5alpha-cholesta-7,24-dien-3beta-ol D24-reductase, EC 1.3.1.72
   5alpha-Cholesta-7,24-dien-3beta-ol + NADPH + H+ => Lathosterol + NADP+  (cytosol)

47. lathosterol, NADPH:oxygen 5-oxidoreductase, EC 1.14.21.6
   Lathosterol + NADPH + H+ + O2 => Cholesta-5,7-dien-3beta-ol + NADP+ + 2 H2O  (cytosol)
   Genes: Cre16.g663950.t1.2

48. zymosterol reductase, EC 1.3.1.72
   Zymosterol + NADPH + H+ => Zymostenol + NADP+  (cytosol)

49. 5alpha-cholest-7-en-3beta-ol delta7-delta8-isomerase, EC 5.3.3.5
   Zymostenol => Lathosterol  (cytosol)
   Genes: Cre12.g557900.t1.2 or Cre12.g557950.t1.2

50. 4alpha-methyl-5alpha-ergosta-8,14,24(28)-trien-3beta-ol reductase, EC 1.3.1.70
   4alpha-Methyl-5alpha-ergosta-8,14,24(28)-trien-3beta-ol + NADPH + H+ <=> 4alpha-Methylfecosterol + NADP+  (cytosol)
   Genes: Cre02.g076800.t1.2

51. lanosterol synthase
   (S)-Squalene-2,3-epoxide <=> Lanosterol  (cytosol)

52. Homogentisate solanesyltransferase
   Solanesyl pyrophosphate + Homogentisate + H+ => 2-Methyl-6-solanyl-1,4-benzoquinol + Diphosphate + CO2  (chloroplast)
   Genes: Cre06.g283750.t1.2 or Cre09.g414000.t1.2

53. S-adenosyl-L-methionine:2-methyl-6-solanyl-1,4-benzoquinol C3-methyltransferase
   2-Methyl-6-solanyl-1,4-benzoquinol + S-Adenosyl-L-methionine => Plastoquinol A + S-Adenosyl-L-homocysteine + H+  (chloroplast)
   Genes: Cre14.g625450.t1.2 or Cre14.g625450.t2.1

Genes: Cre02.g103500.t1.2, Cre02.g076800.t1.2, Cre16.g659200.t1.1, Cre01.g006100.t1.2, Cre12.g487900.t1.2, Cre06.g291650.t1.2, Cre01.g011100.t1.2, Cre01.g011100.t2.1, Cre16.g679669.t1.1, Cre12.g503650.t1.2, Cre16.g657300.t1.2, Cre12.g546050.t1.2, Cre01.g050950.t1.2, Cre12.g490350.t1.1, Cre02.g092350.t1.2, Cre12.g503550.t1.2, Cre14.g625450.t1.2, Cre14.g625450.t2.1, Cre17.g734644.t1.1, Cre12.g518650.t1.2, Cre10.g442200.t1.2, Cre12.g557900.t1.2, Cre12.g557950.t1.2, Cre02.g145050.t1.2, Cre07.g356350.t1.1, Cre03.g207700.t1.1, Cre12.g484200.t1.2, Cre12.g511700.t1.2, Cre06.g283750.t1.2, Cre09.g414000.t1.2, Cre08.g381800.t1.1, Cre11.g467544.t1.1, Cre08.g372950.t1.2, Cre16.g663950.t1.2, Cre03.g175250.t1.2, Cre03.g175250.t2.1, Cre01.g013801.t1.2, Cre09.g393400.t1.2

Subsystem: Biosynthesis of steroids